One subsystem of AUG15_reduced_model_CF_ZeLa_P8_Bio144 (LewisLabUCSD/iCHO3K), a genome-scale metabolic model of an organism or community that the file does not name: 62 reactions and 28 genes.

1. acetoacetate intracellular transport unknown mechanism
   acetoacetate [cytosol] <=> acetoacetate [peroxisome]

2. acetaldehyde peroxisomal diffusion
   acetaldehyde [peroxisome] <=> acetaldehyde [cytosol]

3. intracellular transport (peroxisome)
   Dihydroxyacetone phosphate acyl ester [cytosol] <=> Dihydroxyacetone phosphate acyl ester [peroxisome]

4. ADP transporter, peroxisomal
   adp c10h12n5o10p2 [cytosol] <=> adp c10h12n5o10p2 [peroxisome]
   Genes: Slc25a17

5. AMP transporter, peroxisome
   amp c10h12n5o7p [cytosol] <=> amp c10h12n5o7p [peroxisome]
   Genes: Slc25a17

6. fatty acid intracellular transport
   atp c10h12n5o13p3 [cytosol] + h2o [cytosol] + arachidyl coenzyme a [cytosol] => H+ [cytosol] + phosphate [cytosol] + adp c10h12n5o10p2 [cytosol] + arachidyl coenzyme a [peroxisome]
   Genes: Slc27a1 or Slc27a4 or Cd36

7. fatty acid intracellular transport
   cervonyl coenzyme a [cytosol] <=> cervonyl coenzyme a [peroxisome]

8. coenzyme A transport, peroxisomal
   CoA [cytosol] <=> CoA [peroxisome]
   Genes: Slc25a17

9. lipid, flip-flop intracellular transport
   3alpha,7alpha-dihydroxy-5beta-cholestanate [mitochondrion] <=> 3alpha,7alpha-dihydroxy-5beta-cholestanate [peroxisome]

10. fatty acid intracellular transport
   atp c10h12n5o13p3 [cytosol] + h2o [cytosol] + dihomo-gamma-linolenyl coenzyme a [cytosol] <=> H+ [cytosol] + phosphate [cytosol] + adp c10h12n5o10p2 [cytosol] + dihomo-gamma-linolenyl coenzyme a [peroxisome]

11. Transport of 13-Docosenoylcoa into Peroxisomes
   atp c10h12n5o13p3 [cytosol] + h2o [cytosol] + Docosenoyl-CoA [cytosol] => H+ [cytosol] + phosphate [cytosol] + adp c10h12n5o10p2 [cytosol] + Docosenoyl-CoA [peroxisome]
   Genes: Abcd1 and Abcd2

12. EDRxns038
   (5z,9e,14z)-(8xi,11r,12s)-11,12-epoxy-8-hydroxyicosa-5,9,14-trienoate [peroxisome] <=> (5z,9e,14z)-(8xi,11r,12s)-11,12-epoxy-8-hydroxyicosa-5,9,14-trienoate [extracellular space]
   Genes: Slc27a1

13. fatty acid intracellular transport
   atp c10h12n5o13p3 [cytosol] + h2o [cytosol] + eicosatetranoyl coenzyme a [cytosol] => H+ [cytosol] + phosphate [cytosol] + adp c10h12n5o10p2 [cytosol] + eicosatetranoyl-coa; (8z,11z,14z,17z)-eicosatetraenoyl-coa [peroxisome]
   Genes: Abcd1 and Abcd2

14. ethanol reversible peroxisomal transport
   ethanol [cytosol] <=> ethanol [peroxisome]

15. FADH2 transporter, peroxisomal
   FADH2 [cytosol] <=> FADH2 [peroxisome]

16. FAD transporter, peroxisomal
   FAD [cytosol] <=> FAD [peroxisome]
   Genes: Slc25a17

17. lipid, flip-flop intracellular transport
   farnesyl diphosphate [peroxisome] <=> farnesyl diphosphate [endoplasmic reticulum]

18. Glycerol phopshate free diffusion
   glycerol 3-phosphate [peroxisome] <=> glycerol 3-phosphate [cytosol]

19. hydrogen peroxide peroxisomal transport via diffusion
   hydrogen peroxide [cytosol] <=> hydrogen peroxide [peroxisome]

20. fatty acid intracellular transport
   hexacosanoyl coa n c260coa c47h82n7o17p3s [cytosol] <=> hexacosanoyl coa n c260coa c47h82n7o17p3s [peroxisome]

21. 7Alpha-Hydroxycholest-4-En-3-One 12Alpha-Hydroxylase
   (25r)-3alpha,7alpha,12alpha-trihydroxy-5beta-cholestan-26-oyl coenzyme a [cytosol] <=> 3alpha,7alpha,12alpha-trihydroxy-5beta-cholestanoyl-coa [peroxisome]
   Genes: LOC100770995

22. HMR_3017
   atp c10h12n5o13p3 [cytosol] + h2o [cytosol] + 13z-eicosenoyl coenzyme a [cytosol] => H+ [cytosol] + phosphate [cytosol] + adp c10h12n5o10p2 [cytosol] + 13z-eicosenoyl coenzyme a [peroxisome]
   Genes: Idh3g or Pdzd4 or Abcd1 or Slc6a8 or Pnck or Dusp9 or Ssr4 or Srpk3 or Bcap31 or Plxnb3 or L1cam

23. HMR 3023
   17z-hexacosenoyl coenzyme a [cytosol] => 17z-hexacosenoyl coenzyme a [peroxisome]
   Genes: Abcd1

24. hypoxanthine diffusion in peroxisome
   hypoxanthine [cytosol] => hypoxanthine [peroxisome]

25. NADH transporter, peroxisome
   NADH [cytosol] <=> NADH [peroxisome]
   Genes: Slc25a17

26. NADP transporter, peroxisome
   NADP+ [peroxisome] => NADP+ [cytosol]

27. transport of NAD into peroxisome
   NAD+ [peroxisome] <=> NAD+ [cytosol]

28. sodium transport via diffusion (peroxisome)
   sodium [cytosol] <=> sodium [peroxisome]
   Genes: Pxmp2 or Pex11a or LOC100771214

29. ammonia peroxisomal transport
   ammonium [cytosol] <=> ammonium [peroxisome]
   Genes: Pxmp2 or Pex11a or LOC100771214

30. fatty acid intracellular transport
   atp c10h12n5o13p3 [cytosol] + h2o [cytosol] + 9-octadecenoyl-coa; cis-9-octadecenoyl-coa [cytosol] <=> H+ [cytosol] + phosphate [cytosol] + adp c10h12n5o10p2 [cytosol] + 9-octadecenoyl coenzyme a [peroxisome]

31. Phosphate transporter, peroxisome
   phosphate [cytosol] <=> phosphate [peroxisome]

32. pristcoa peroxisomal transport
   pristanoyl-coa; 2,6,10,14-tetramethylpentadecanoyl-coa [peroxisome] <=> pristanoyl-coa; 2,6,10,14-tetramethylpentadecanoyl-coa [cytosol]

33. Sterol carrier protein 2
   phytanoyl-coa(4-) [cytosol] <=> phytanoyl-coa(4-) [peroxisome]
   Genes: Scp2

34. Sterol carrier protein 2
   4,8 dimethylnonanoyl-coa [cytosol] <=> 4,8 dimethylnonanoyl-coa [peroxisome]
   Genes: Scp2

35. succinate transporter, peroxisome
   succinate [cytosol] <=> succinate [peroxisome]

36. SameRxns133
   chloride [peroxisome] <=> chloride [extracellular space]

37. fatty acid intracellular transport
   tetracosahexaenoyl coenzyme a [cytosol] <=> tetracosahexaenoyl coenzyme a [peroxisome]

38. fatty acid intracellular transport
   tetracosapentaenoyl coenzyme a, n-3 [cytosol] <=> tetracosapentaenoyl coenzyme a, n-3 [peroxisome]

39. fatty acid intracellular transport
   tetracosapentaenoyl coenzyme a, n-6 [cytosol] <=> tetracosapentaenoyl coenzyme a, n-6 [peroxisome]

40. fatty acid intracellular transport
   tetracosatetraenoyl coenzyme a [cytosol] <=> tetracosatetraenoyl coenzyme a [peroxisome]

41. urate export from peroxisome
   urate c5h4n4o3 [peroxisome] => urate c5h4n4o3 [cytosol]

42. Neurotransmitter:Sodium Symporter (NSS) TCDB:2.A.22.3.3
   taurine c2h7no3s [cytosol] => taurine c2h7no3s [peroxisome]
   Genes: Slc6a6

43. MCT 1 Transport reaction
   (r)-mevalonate; 3,5-dihydroxy-3-methylvaleric acid [cytosol] <=> (r)-mevalonate; 3,5-dihydroxy-3-methylvaleric acid [peroxisome]
   Genes: Slc16a1

44. Oxoglutarate/isocitrate carrier, mitochondrial
   2-oxoglutarate [cytosol] + isocitrate [mitochondrion] <=> 2-oxoglutarate [mitochondrion] + isocitrate [cytosol]
   Genes: Slc25a1

45. Active transport
   2-oxoglutarate [cytosol] + isocitrate [peroxisome] <=> isocitrate [cytosol] + 2-oxoglutarate [peroxisome]

46. Free diffusion
   dihydroxyacetone phosphate [cytosol] <=> dihydroxyacetone phosphate [peroxisome]

47. ATP-binding Cassette (ABC) TCDB:3.A.1.203.3
   atp c10h12n5o13p3 [cytosol] + h2o [cytosol] + arachidonic acid [cytosol] => H+ [cytosol] + phosphate [cytosol] + adp c10h12n5o10p2 [cytosol] + arachidonic acid [peroxisome]
   Genes: Abca1

48. ATP-binding Cassette (ABC) TCDB:3.A.1.203.3
   atp c10h12n5o13p3 [cytosol] + h2o [cytosol] + linoleic coenzyme a [cytosol] => H+ [cytosol] + phosphate [cytosol] + adp c10h12n5o10p2 [cytosol] + linoleic coenzyme a [peroxisome]
   Genes: Abcd1

49. Major Facilitator(MFS) TCDB:2.A.1.13.1
   H+ [peroxisome] + (s)-lactate [peroxisome] <=> H+ [cytosol] + (s)-lactate [cytosol]
   Genes: Slc16a1

50. ATP-binding Cassette (ABC) TCDB:3.A.1.203.1
   atp c10h12n5o13p3 [cytosol] + h2o [cytosol] + 3alpha,7alpha,12alpha-trihydroxy-5beta-cholestanoate [cytosol] => H+ [cytosol] + phosphate [cytosol] + adp c10h12n5o10p2 [cytosol] + 3alpha,7alpha,12alpha-trihydroxy-5beta-cholestanoate [peroxisome]
   Genes: Abcd3

51. ATP-binding Cassette (ABC) TCDB:3.A.1.203.1
   atp c10h12n5o13p3 [cytosol] + h2o [cytosol] + 3alpha,7alpha-dihydroxy-5beta-cholestanate [cytosol] => H+ [cytosol] + phosphate [cytosol] + adp c10h12n5o10p2 [cytosol] + 3alpha,7alpha-dihydroxy-5beta-cholestanate [peroxisome]
   Genes: Abcd3

52. HMR_7596
   o-alkylglycerone phosphate(2-) [cytosol] <=> o-alkylglycerone phosphate(2-) [peroxisome]

53. HMR_2575
   5,8,11,14,17-eicosapentenoic acid [cytosol] <=> 5,8,11,14,17-eicosapentenoic acid [peroxisome]

54. Transport of Bytyrylcarnitine from Peroxisomes
   butyryl carnitine [peroxisome] <=> butyryl carnitine [cytosol]
   Genes: Slc25a20

55. Esterification of Butyrylcoa to Butyrylcarnitine for Transport
   butanoyl-coa + l-carnitine <=> CoA + butyryl carnitine  (peroxisome)
   Genes: Crot

56. Esterification of Of Hexanoylcoa for Transport into Cytosol
   l-carnitine + hexanoyl-coa (n-c6:0coa) <=> CoA + hexanoyl carnitine  (peroxisome)
   Genes: Crot

57. Transport of Hexanoylcarnitine into Cytosol
   hexanoyl carnitine [peroxisome] <=> hexanoyl carnitine [cytosol]
   Genes: Slc25a20

58. carnitine-propcarnitine carrier, peroxisomal
   l-carnitine [cytosol] + propionyl-carnitine [peroxisome] => l-carnitine [peroxisome] + propionyl-carnitine [cytosol]

59. carnitine/acyl carnitine translocase, peroxisome
   l-carnitine [peroxisome] + Malonylcarnitine [cytosol] => l-carnitine [cytosol] + Malonylcarnitine [peroxisome]

60. carnitine/acyl carnitine translocase, peroxisome
   l-carnitine [cytosol] + octanoyl carnitine [peroxisome] => l-carnitine [peroxisome] + octanoyl carnitine [cytosol]
   Genes: Crot

61. carnitine/acyl carnitine translocase, peroxisome
   l-carnitine [cytosol] + linoleyl carnitine [peroxisome] => l-carnitine [peroxisome] + linoleyl carnitine [cytosol]

62. carnitine/acyl carnitine translocase, ER
   l-carnitine [cytosol] + c20:4 carnitine [endoplasmic reticulum] <=> l-carnitine [endoplasmic reticulum] + c20:4 carnitine [cytosol]

Subsystem: TRANSPORT, PEROXISOMAL